KBase model GCF_000008325.1, a genome-scale metabolic model of Methylococcus capsulatus str. Bath: subsystems with one or two reactions
The model file names no subsystems; reactions are grouped by the subsystem or pathway that their identifiers have in BiGG, VMH, KEGG or MetaCyc, so a group may be only a fragment of its pathway.

Cysteine Metabolism
- H2O + ATP + GTP + Sulfate ⇌ Phosphate + PPi + GDP + H+ + APS in the cytosol. Sulfate adenyltransferase, encoded by cysD and cysN and MCA_RS04405.
- H2S2O3 + O-Acetyl-L-serine + trdrd → Acetate + H+ + Sulfite + L-Cysteine + trdox in the cytosol. O3-acetyl-L-serine:thiosulfate 2-amino-2-carboxyethyltransferase (reducing, L-cysteine-forming) (EC 2.5.1.47, 2.5.1.49), encoded by MCA_RS14950 and MCA_RS14920 and cysK and cysM.

Phenylalanine metabolism
- H2O + H+ + 2-Phenylacetamide ⇌ NH3 + PACT in the cytosol. 2-phenylacetamide amidohydrolase (EC 3.5.1.4), encoded by MCA_RS09150.
- 2-Oxoglutarate + L-Phenylalanine ⇌ L-Glutamate + Phenylpyruvate in the cytosol. L-Phenylalanine:2-oxoglutarate aminotransferase (EC 2.6.1.1, 2.6.1.5, 2.6.1.57), encoded by (hisC and hisC) or MCA_RS14695.

superpathway of (Kdo)2-lipid A biosynthesis
- D-Arabinose5-phosphate ⇌ D-Ribulose5-phosphate in the cytosol. D-arabinose-5-phosphate aldose-ketose-isomerase (EC 5.3.1.13), encoded by MCA_RS03670.

(aminomethyl)phosphonate degradation
- H2O + PPi → 2 Phosphate + H+ in the cytosol. diphosphate phosphohydrolase (EC 3.6.1.1), encoded by ppa.

Taurine and hypotaurine metabolism
- ATP + Acetate ⇌ ADP + Acetylphosphate in the cytosol. ATP:acetate phosphotransferase (EC 2.7.2.1, 2.7.2.15), encoded by MCA_RS07805.

Transport, Vacuolar
- H2O [cytosol] → H2O [extracellular space]. H2Ot5, no gene assigned.

Inositol phosphate metabolism
- H2O + Inositol 1-phosphate → Phosphate + L-Inositol in the cytosol. 1D-myo-Inositol 1-phosphate phosphohydrolase (EC 3.1.3.25), encoded by MCA_RS12120 and MCA_RS12775.
- H2O + Inositol 4-phosphate → Phosphate + L-Inositol in the cytosol. 1D-myo-Inositol 4-phosphate phosphohydrolase (EC 3.1.3.25), encoded by MCA_RS12120 and MCA_RS12775.

Purine and Pyrimidine Biosynthesis
- S-Dihydroorotate + Menaquinone 8 → Orotate + Menaquinol 8 in the cytosol. dihydroorotic acid (menaquinone-8) (EC 1.3.3.1), encoded by MCA_RS06125.

Transport, extracellular
- Ca2+ [cytosol] + H+ [extracellular space] ⇌ Ca2+ [extracellular space] + H+ [cytosol]. calcium transport in/out via proton antiporter (EC 2.A.19.-.-), encoded by MCA_RS02695 or (cax and cax).
- Phosphate [extracellular space] + 3 Na+ [extracellular space] ⇌ Phosphate [cytosol] + 3 Na+ [cytosol]. phosphate transport in/out via three Na+ symporter (EC 2.A.58.-.-), encoded by MCA_RS00350.

Cyanoamino acid metabolism
- L-Glutamate + L-3-Cyanoalanine ⇌ H2O + gamma-Glutamyl-beta-cyanoalanine in the cytosol. (5-Glutamyl)-peptide:amino-acid 5-glutamyltransferase (EC 2.3.2.2), encoded by ggt.

Teichoic acid biosynthesis
- Isopentenyldiphosphate + all-trans-Hexaprenyl diphosphate → PPi + H+ + all-trans-Heptaprenyl diphosphate in the cytosol. trans-hexaprenyltranstransferase (EC 2.5.1.-, 2.5.1.30), encoded by MCA_RS14690.

superpathway of phospholipid biosynthesis I (bacteria)
- Glycerol-3-phosphate + strcoa → CoA + 1-octadecanoyl-sn-glycerol 3-phosphate in the cytosol. acyl-CoA:sn-glycerol-3-phosphate 1-O-acyltransferase (EC 2.3.1.15), encoded by plsX and plsY.

Peptidoglycan Metabolism
- ATP + NH3 + Undecaprenyl-diphospho-N-acetylmuramoyl-(N-acetylglucosamine)-L-alanyl-D-glutamyl-L-lysyl-D-alanyl-D-alanine → ADP + Phosphate + H+ + Undecaprenyl-diphospho-N-acetylmuramoyl-(N-acetylglucosamine)-L-alanyl-D-glutaminyl-L-lysyl-D-alanyl-D-alanine in the cytosol. Undecaprenyl-diphospho-N-acetylmuramoyl-(N-acetylglucosamine)- (EC 6.3.1.2), encoded by glnA.

Aminobenzoate degradation
- H2O + Benzamide → NH3 + Benzoate in the cytosol. Acylamide aminohydrolase (EC 3.5.1.4), encoded by MCA_RS09150.
- H2O + 4-Nitrophenyl phosphate → Phosphate + PNP in the cytosol. 4-Nitrophenyl phosphate phosphohydrolase (EC 3.1.3.1, 3.1.3.2, 3.1.3.41), encoded by MCA_RS10700.

Pentose and glucuronate interconversions
- UTP + Glucose-1-phosphate ⇌ PPi + UDP-glucose in the cytosol. UTP:alpha-D-glucose-1-phosphate uridylyltransferase (EC 2.7.7.9), encoded by galU.

Galactose metabolism
- ATP + D-Tagatose 6-phosphate ⇌ ADP + H+ + D-Tagatose 1,6-biphosphate in the cytosol. ATP:D-tagatose-6-phosphate 1-phosphotransferase (EC 2.7.1.11, 2.7.1.144, 2.7.1.56), encoded by MCA_RS06170.
- UDP-glucose ⇌ UDP-galactose in the cytosol. UDPglucose 4-epimerase (EC 5.1.3.2), encoded by sdmB and MCA_RS03040 and galE.

superoxide radicals degradation
- 2 H+ + 2 O2- → O2 + H2O2 in the cytosol. Superoxide:superoxide oxidoreductase (EC 1.15.1.1), encoded by sodB and MCA_RS10120.

superpathway of chorismate metabolism
- H2O + GTP → Formate + H+ + 7,8-Dihydroneopterin 3'-triphosphate in the cytosol. GTP 7,8-8,9-dihydrolase (EC 3.5.4.16), encoded by folE or folE2.
- 1-4-Dihydroxy-2-naphthoate + Farnesylfarnesylgeraniol → CO2 + PPi + 2-Demethylmenaquinol 8 in the cytosol. 1,4-dihydroxy-2-naphthoate octaprenyltransferase (EC 2.5.1.74), no gene assigned.

Lysine degradation
- 2-Oxo-6-aminocaproate → H2O + H+ + delta1-Piperideine-2-carboxylate in the cytosol. 6-Amino-2-oxohexanoate cyclation, no gene assigned.
- L-Lysine ⇌ L-beta-Lysine in the cytosol. L-Lysine 2,3-aminomutase (EC 5.4.3.2), encoded by epmB.

Citric Acid Cycle
- Fumarate + Menaquinol 8 ⇌ Succinate + Menaquinone 8 in the cytosol. fumarate reductase (EC 1.3.99.1), encoded by sdhA or (sdhC and sdhD) or (sdhA and MCA_RS07600).
- Fumarate + 2-Demethylmenaquinol 8 ⇌ Succinate + 2-Demethylmenaquinone 8 in the cytosol. fumarate reductase (EC 1.3.99.1), encoded by sdhA or (sdhC and sdhD) or (sdhA and MCA_RS07600).

Oxidoreduction of electron transfer metabolites
- NADH [cytosol] + 4.5 H+ [cytosol] + Ubiquinone-8 [cytosol] ⇌ NAD [cytosol] + 3.5 H+ [extracellular space] + Ubiquinol-8 [cytosol]. NADH dehydrogenase (ubiquinone-8 & 3.5 protons) (EC 1.6.5.3), encoded by MCA_RS02520 and nuoJ and MCA_RS06685 and nuoM and MCA_RS06630 and ndhC and nuoH and nuoI and MCA_RS02525 and MCA_RS02530 and nuoC and MCA_RS02510 and nuoG and nuoE and nuoL and nuoF and nuoK.

rubber biosynthesis
- Isopentenyldiphosphate + Farnesyldiphosphate → PPi + H+ + trans,trans,cis-Geranylgeranyl diphosphate in the cytosol. Farnesyl diphosphate:Isopentenyl diphosphate farnesyl cistransferase (EC 2.5.1.-), encoded by MCA_RS02835.

Lipid A-core biosynthesis (E. coli K-12)
- 3 H+ + kdo2-lipid a + ADP-L-glycero-D-manno-heptose → ADP + heptosyl-kdo2-lipidA in the cytosol. heptosyltransferase I (LPS core synthesis) (EC 2.4.-.-), no gene assigned.
- ADP-L-glycero-D-manno-heptose + heptosyl-kdo2-lipidA ⇌ ADP + heptosyl-heptosyl-kdo2-lipidA in the cytosol. heptosyltransferase II (LPS core synthesis) (EC 2.-.-.-), encoded by MCA_RS13275.

glycerol degradation V
- Phosphoenolpyruvate + Glycerone ⇌ Pyruvate + Glycerone-phosphate in the cytosol. Phosphoenolpyruvate:glycerone phosphotransferase (EC 2.7.1.121), encoded by dhaL or dhaK.

heterolactic fermentation
- NAD + 6-Phospho-D-gluconate ⇌ NADH + CO2 + D-Ribulose5-phosphate in the cytosol. rxn11040 (EC 1.1.1.343, 1.1.1.44), encoded by gndA.

ATP biosynthesis
- ADP [cytosol] + Phosphate [cytosol] + 4 H+ [extracellular space] ⇌ H2O [cytosol] + ATP [cytosol] + 3 H+ [cytosol]. F(1)-ATPase (EC 3.6.3.14, 7.1.2.2), encoded by atpA and atpD and MCA_RS00045 and MCA_RS14820 and MCA_RS00065 and atpG.

adenosylcobalamin biosynthesis II (aerobic)
- S-Adenosyl-L-methionine + UroporphyrinogenIII ⇌ S-Adenosyl-homocysteine + H+ + Precorrin 1 in the cytosol. S-adenosyl-L-methionine:uroporphyrinogen-III C-methyltransferase (EC 2.1.1.107), encoded by cysG.
- S-Adenosyl-L-methionine + Precorrin 1 ⇌ S-Adenosyl-homocysteine + Precorrin 2 in the cytosol. S-adenosyl-L-methionine:precorrin-1 C-methyltransferase (EC 2.1.1.107), encoded by cysG.

Butanoate metabolism
- ATP + CoA + Acetoacetate → PPi + AMP + H+ + Acetoacetyl-CoA in the cytosol. Acetoacetate:CoA ligase (AMP-forming) (EC 6.2.1.16), encoded by MCA_RS07725 and MCA_RS04930.

aerobic respiration I (cytochrome c)
- NADH + H+ + Ubiquinone-8 → NAD + Ubiquinol-8 in the cytosol. dihydronicotinamide adenine dinucleotide-coenzyme Q reductase (EC 1.6.5.2, 1.6.5.3, 1.6.5.9), encoded by MCA_RS09405.
- Succinate + Ubiquinone-8 ⇌ Fumarate + Ubiquinol-8 in the cytosol. fumarate reductase complex (i.e. FRD, involved in anaerobic respiration, repressed in aerobic respiration) (EC 1.3.5.1, 1.3.99.1), encoded by sdhA or (sdhC and sdhD) or (sdhA and MCA_RS07600).

ophiobolin F biosynthesis
- Isopentenyldiphosphate + Geranylgeranyl diphosphate → PPi + H+ + pendp in the cytosol. geranylgeranyl-diphosphate:isopentenyl-diphosphate transtransferase (EC 2.5.1.81), encoded by MCA_RS14690.

enterobacterial common antigen biosynthesis
- UDP-N-acetylglucosamine + Undecaprenylphosphate ⇌ UMP + Undecaprenyl diphospho N-acetyl-glucosamine in the cytosol. UDP-N-acetyl-D-glucosamine:undecaprenyl-phosphate N-acetyl-D-glucosamine phosphotransferase (EC 2.7.8.33), encoded by MCA_RS04430 and MCA_RS05595.

Quinone Biosynthesis
- Isopentenyldiphosphate + pendp → PPi + H+ + all-trans-Hexaprenyl diphosphate in the cytosol. PPTT (EC 2.5.1.-, 2.5.1.33), encoded by MCA_RS14690.

Tryptophan metabolism
- H+ + Indolepyruvate → CO2 + Indoleacetaldehyde in the cytosol. 3-(indol-3-yl)pyruvate carboxy-lyase [(2-indol-3-yl)acetaldehyde-forming] (EC 4.1.1.43, 4.1.1.74), encoded by MCA_RS04880.
- H2O + Indole-3-acetamide → NH3 + Indoleacetate in the cytosol. Indole-3-acetamide amidohydrolase (EC 3.5.1.4), encoded by MCA_RS09150.

beta-Alanine metabolism
- L-Aspartate + H+ → CO2 + beta-Alanine in the cytosol. L-aspartate 1-carboxy-lyase (beta-alanine-forming) (EC 4.1.1.11, 4.1.1.15), encoded by panD.
- ATP + beta-Alanine + Pantoate → PPi + AMP + 2 H+ + PAN in the cytosol. (R)-Pantoate:beta-alanine ligase (AMP-forming) (EC 6.3.2.1), encoded by panC.

long-chain fatty acid activation
- ATP + CoA + ocdca → PPi + AMP + H+ + strcoa in the cytosol. acyl-coenzyme A ligase (EC 6.2.1.3), encoded by MCA_RS07725 and MCA_RS04930.
- ATP + CoA + Myristic acid → PPi + AMP + H+ + Myristoyl-CoA in the cytosol. acyl-coenzyme A ligase (EC 6.2.1.3), encoded by MCA_RS07725 and MCA_RS04930.

Carbon fixation pathways in prokaryotes
- Fumarate + FADH2 → FAD + Succinate + H+ in the cytosol. Succinate:(acceptor) oxidoreductase (EC 1.3.99.1), encoded by sdhC or sdhD or (sdhA and MCA_RS07600).

Glycerolipid metabolism
- NAD + Glycerol ⇌ NADH + H+ + D-Glyceraldehyde in the cytosol. Glycerol:NAD+ oxidoreductase (EC 1.1.1.-, 1.1.1.1, 1.1.1.21), encoded by MCA_RS07740 and MCA_RS03830.
- ATP + Glycerol → ADP + H+ + Glycerol-3-phosphate in the cytosol. ATP:glycerol 3-phosphotransferase (EC 2.7.1.30), no gene assigned.

superpathway of cytosolic glycolysis (plants), pyruvate dehydrogenase and TCA cycle
- NAD + CoA + 2-Oxoglutarate ⇌ NADH + CO2 + Succinyl-CoA in the cytosol. 2-Oxoglutarate dehydrogenase complex (EC 1.2.1.M9, 1.2.4.2, 1.8.1.4), encoded by MCA_RS09560 or odhB.

Channel-type facilitator
- H+ [extracellular space] + K+ [cytosol] ⇌ H+ [cytosol] + K+ [extracellular space]. potassium transport out via proton antiport (EC 2.A.37.-.-), encoded by MCA_RS09985 or trkA.

Styrene degradation
- H2O + Acrylamide → NH3 + Acrylate in the cytosol. AMID5 (EC 3.5.1.4), encoded by MCA_RS09150.

Nucleotide Metabolism
- AMP + Triphosphate ⇌ ADP + PPi in the cytosol. adenylate kinase (Inorganic triphosphate), encoded by adk.

arsenic detoxification (mammals)
- Arsenite [cytosol] ⇌ Arsenite [extracellular space]. arsenite transporter via uniport, encoded by MCA_RS03910.

superpathway of histidine, purine, and pyrimidine biosynthesis
- S-Dihydroorotate + Ubiquinone-8 → Orotate + Ubiquinol-8 in the cytosol. (S)-dihydroorotate:quinone oxidoreductase (EC 1.3.3.1, 1.3.5.2), encoded by MCA_RS06125.

Transport, Outer Membrane Porin
- K+ [extracellular space] ⇌ K+ [cytosol]. Potassium uptake (EC 1.A.1.-.-), encoded by MCA_RS08015 and MCA_RS12770.

sedoheptulose bisphosphate bypass
- ATP + Sedoheptulose7-phosphate ⇌ ADP + H+ + Sedoheptulose 1,7-bisphosphate in the cytosol. ATP:Sedoheptulose 7-phosphate 1-phosphotransferase (EC 2.7.1.11), encoded by MCA_RS06170.

pyruvate fermentation to ethanol II
- Pyruvate + H+ ⇌ CO2 + Acetaldehyde in the cytosol. pyruvate carboxy-lyase (acetaldehyde-forming) (EC 4.1.1.1), encoded by MCA_RS04880.

Alternate Carbon
- S-Adenosyl-L-methionine + trans-Aconitate ⇌ S-Adenosyl-homocysteine + (E)-3-(Methoxycarbonyl)pent-2-enedioate in the cytosol. S-adenosyl-L-methionine:(E)-prop-1-ene-1,2,3-tricarboxylate 2'-O-methyltransferase (EC 2.1.1.144), encoded by MCA_RS04890.

superpathway of purine nucleotides de novo biosynthesis II
- ATP + Formate + GAR → ADP + Phosphate + H+ + N-Formyl-GAR in the cytosol. glycinamide ribonucleotide transformylase (EC 2.1.2.-), encoded by purT.

pentose phosphate pathway (oxidative branch) I
- NADP + D-glucose-6-phosphate ⇌ NADPH + H+ + 6-phospho-D-glucono-1-5-lactone in the cytosol. D-glucose-6-phosphate:NADP+ 1-oxidoreductase (EC 1.1.1.363, 1.1.1.49), encoded by zwf and zwf.

Fatty acid activation
- ATP + CoA + octadecenoate → PPi + AMP + Octadecenoyl-CoA in the cytosol. fatty-acid--CoA ligase (octadecenoate), encoded by MCA_RS07725 and MCA_RS04930.

1,3-propanediol biosynthesis (engineered)
- D-Glucose [extracellular space] + H+ [extracellular space] → D-Glucose [cytosol] + H+ [cytosol]. D-glucose transport in via proton symport, no gene assigned.

Fatty acid synthesis
- 15 NADPH + Acetyl-CoA + 22 H+ + 8 Malonyl-CoA → 7 H2O + 15 NADP + 9 CoA + 8 CO2 + octadecenoate in the cytosol. b-ketoacyl synthetase (n-C18:1), no gene assigned.

L-isoleucine degradation I
- NAD + CoA + 3MOP → NADH + CO2 + 2-Methylbutyryl-CoA in the cytosol. (S)-3-methyl-2-oxopentanoate:NAD+ 2-oxidoreductase (CoA-methylbutanoylating) (EC 1.2.1.-, 1.2.1.25), no gene assigned.

Threonine and Lysine Metabolism
- NADPH + NH3 + 2 H+ + tetrahydrodipicolinate → NADP + meso-2,6-Diaminopimelate in the cytosol. diaminopimelate dehydrogenase, no gene assigned.

L-leucine degradation I
- NAD + CoA + 4MOP → NADH + CO2 + Isovaleryl-CoA in the cytosol. 4-methyl-2-oxopentanoate:NAD+ oxidoreductase (CoA-mehtylpropanoylating) (EC 1.2.1.25), no gene assigned.

Valine, leucine, and isoleucine metabolism
- NAD + 2-Isopropylmalate → NADH + CO2 + 4MOP in the cytosol. 3-isopropylmalate dehydrogenase, no gene assigned.

Toluene degradation
- H2O + NADP + p-Hydroxybenzaldehyde → NADPH + 2 H+ + 4-Hydroxybenzoate in the cytosol. 4-Hydroxybenzaldehyde:NADP+ oxidoreductase (EC 1.2.1.7), no gene assigned.

Lipids
- 12 NADPH + Acetyl-CoA + 17 H+ + 6 Malonyl-CoA → 5 H2O + 12 NADP + 7 CoA + 6 CO2 + Myristic acid in the cytosol. b-ketoacyl synthetase (n-C14:0), no gene assigned.

L-lysine biosynthesis I
- Pyruvate + L-Aspartate4-semialdehyde → 2 H2O + H+ + Dihydrodipicolinate in the cytosol. L-Aspartate-4-semialdehyde hydro-lyase (adding pyruvate and cyclizing) (EC 4.2.1.52), no gene assigned.